A KEGG organism pathway
Organism: Halomonas sp. TD01 (Prokaryotes > Bacteria > other Gammaproteobacteria > Halomonas)
Derived from the reference map by orthology, which does not show that the pathway is active here.

Genes
16S_rRNA: SSU ribosomal RNA ## 16S rRNA, small subunit ribosomal RNA [K01977]
16S_rRNA.1: SSU ribosomal RNA ## 16S rRNA, small subunit ribosomal RNA [K01977]
16S_rRNA.2: SSU ribosomal RNA ## 16S rRNA, small subunit ribosomal RNA [K01977]
16S_rRNA.3: SSU ribosomal RNA ## 16S rRNA, small subunit ribosomal RNA [K01977]
16S_rRNA.4: SSU ribosomal RNA ## 16S rRNA, small subunit ribosomal RNA [K01977]
16S_rRNA.5: SSU ribosomal RNA ## 16S rRNA, small subunit ribosomal RNA [K01977]
23S_rRNA: LSU ribosomal RNA ## 23S rRNA, large subunit ribosomal RNA [K01980]
23S_rRNA.1: LSU ribosomal RNA ## 23S rRNA, large subunit ribosomal RNA [K01980]
23S_rRNA.2: LSU ribosomal RNA ## 23S rRNA, large subunit ribosomal RNA [K01980]
23S_rRNA.3: LSU ribosomal RNA ## 23S rRNA, large subunit ribosomal RNA [K01980]
23S_rRNA.4: LSU ribosomal RNA ## 23S rRNA, large subunit ribosomal RNA [K01980]
23S_rRNA.5: LSU ribosomal RNA ## 23S rRNA, large subunit ribosomal RNA [K01980]
5S_rRNA: 5S ribosomal RNA ## 5S ribosomal RNA [K01985]
5S_rRNA.1: 5S ribosomal RNA ## 5S ribosomal RNA [K01985]
5S_rRNA.2: 5S ribosomal RNA ## 5S ribosomal RNA [K01985]
5S_rRNA.3: 5S ribosomal RNA ## 5S ribosomal RNA [K01985]
5S_rRNA.4: 5S ribosomal RNA ## 5S ribosomal RNA [K01985]
5S_rRNA.5: 5S ribosomal RNA ## 5S ribosomal RNA [K01985]
HPTD01_2975: SSU ribosomal protein S1p [K02945]
HPTD01_636: SSU ribosomal protein S2p (SAe) [K02967]
HPTD01_964: SSU ribosomal protein S3p (S3e) [K02982]
HPTD01_947: SSU ribosomal protein S4p (S9e) @ SSU ribosomal protein S4p (S9e), zinc-independent [K02986]
HPTD01_953: SSU ribosomal protein S5p (S2e) [K02988]
HPTD01_2321: SSU ribosomal protein S6p [K02990]
HPTD01_976: SSU ribosomal protein S7p (S5e) [K02992]
HPTD01_956: SSU ribosomal protein S8p (S15Ae) [K02994]
HPTD01_2647: SSU ribosomal protein S9p (S16e) [K02996]
HPTD01_972: SSU ribosomal protein S10p (S20e) [K02946]
HPTD01_948: SSU ribosomal protein S11p (S14e) [K02948]
HPTD01_977: SSU ribosomal protein S12p (S23e) [K02950]
HPTD01_949: SSU ribosomal protein S13p (S18e) [K02952]
HPTD01_957: SSU ribosomal protein S14p (S29e) @ SSU ribosomal protein S14p (S29e), zinc-independent [K02954]
HPTD01_795: SSU ribosomal protein S15p (S13e) [K02956]
HPTD01_696: SSU ribosomal protein S16p [K02959]
HPTD01_961: SSU ribosomal protein S17p (S11e) [K02961]
HPTD01_2322: SSU ribosomal protein S18p @ SSU ribosomal protein S18p, zinc-independent [K02963]
HPTD01_966: SSU ribosomal protein S19p (S15e) [K02965]
HPTD01_1715: SSU ribosomal protein S20p [K02968]
HPTD01_2069: SSU ribosomal protein S21p [K02970]
HPTD01_983: LSU ribosomal protein L1p (L10Ae) [K02863]
HPTD01_967: LSU ribosomal protein L2p (L8e) [K02886]
HPTD01_970: LSU ribosomal protein L3p (L3e) [K02906]
HPTD01_969: LSU ribosomal protein L4p (L1e) [K02926]
HPTD01_958: LSU ribosomal protein L5p (L11e) [K02931]
HPTD01_955: LSU ribosomal protein L6p (L9e) [K02933]
HPTD01_2324: LSU ribosomal protein L9p [K02939]
HPTD01_982: LSU ribosomal protein L10p (P0) [K02864]
HPTD01_984: LSU ribosomal protein L11p (L12e) [K02867]
HPTD01_981: LSU ribosomal protein L7p/L12p (P1/P2) [K02935]
HPTD01_2646: LSU ribosomal protein L13p (L13Ae) [K02871]
HPTD01_960: LSU ribosomal protein L14p (L23e) [K02874]
HPTD01_951: LSU ribosomal protein L15p (L27Ae) [K02876]
HPTD01_963: LSU ribosomal protein L16p (L10e) [K02878]
HPTD01_945: LSU ribosomal protein L17p [K02879]
HPTD01_954: LSU ribosomal protein L18p (L5e) [K02881]
HPTD01_693: LSU ribosomal protein L19p [K02884]
HPTD01_3256: LSU ribosomal protein L20p [K02887]
HPTD01_861: LSU ribosomal protein L21p [K02888]
HPTD01_965: LSU ribosomal protein L22p (L17e) [K02890]
HPTD01_968: LSU ribosomal protein L23p (L23Ae) [K02892]
HPTD01_959: LSU ribosomal protein L24p (L26e) [K02895]
HPTD01_3808: LSU ribosomal protein L25p [K02897]
HPTD01_860: LSU ribosomal protein L27p [K02899]
HPTD01_651: LSU ribosomal protein L28p @ LSU ribosomal protein L28p, zinc-independent [K02902]
HPTD01_962: LSU ribosomal protein L29p (L35e) [K02904]
HPTD01_952: LSU ribosomal protein L30p (L7e) [K02907]
HPTD01_1864: LSU ribosomal protein L31p @ LSU ribosomal protein L31p, zinc-dependent [K02909]
HPTD01_305: LSU ribosomal protein L31p @ LSU ribosomal protein L31p, zinc-independent [K02909]
HPTD01_2698: LSU ribosomal protein L32p @ LSU ribosomal protein L32p, zinc-independent [K02911]
HPTD01_650: LSU ribosomal protein L33p @ LSU ribosomal protein L33p, zinc-independent [K02913]
HPTD01_1154: LSU ribosomal protein L34p [K02914]
HPTD01_3257: LSU ribosomal protein L35p [K02916]
HPTD01_304: LSU ribosomal protein L36p @ LSU ribosomal protein L36p, zinc-independent [K02919]

The pathway described above: Ribosome - Halomonas sp. TD01
KEGG pathway hbp03010
Class: Genetic Information Processing > Translation
